One subsystem of Path2Models BMID000000141729, a genome-scale metabolic model of Lactobacillus sanfranciscensis (strain TMW 1.1304): 1 reaction and 2 genes.
The model assigns no subsystems; reactions are grouped by the KEGG pathway of their KEGG reaction, so a group may be only a fragment of its pathway. Arrows are two-way because the pipeline did not curate directions.

1. acetaldehyde:NAD+ oxidoreductase (CoA-acetylating), EC 1.2.1.10
   H(+) + NADH(2-) + acetyl-CoA(4-) <-> CoA + acetaldehyde + NAD(+)  (intracellular)
   Genes: LSA_02080 or MetaCyc_GIWZ_217_MONOMER

Subsystem: Dioxin degradation